Path2Models BMID000000141003: Ascorbate and aldarate metabolism
Organism: Treponema denticola (strain ATCC 35405 / CIP 103919 / DSM 14222)
2 reactions and 1 gene.
The model assigns no subsystems; reactions are grouped by the KEGG pathway of their KEGG reaction, so a group may be only a fragment of its pathway. Arrows are two-way because the pipeline did not curate directions.

- H2O + NADP(+) + 2,5-dioxopentanoate <-> 2 H(+) + 2-oxoglutarate + NADPH in the intracellular. 2,5-dioxopentanoate:NADP+ 5-oxidoreductase (EC 1.2.1.-, 1.2.1.26, 1.2.1.3), encoded by TDE_RS11845.
- 3 H(+) + NADH(2-) + D-glucarate <-> D-glucurono-6,3-lactone + 2 H2O + NAD(+) in the intracellular. D-Glucuronolactone:NAD+ oxidoreductase (EC 1.2.1.3), encoded by TDE_RS11845.